Propanoate metabolism in Staphylococcus aureus A9781
Subsystem of AGORA2 Staphylococcus aureus A9781, a genome-scale metabolic model of Staphylococcus aureus A9781, version 2.01. It holds 5 reactions and 7 genes.

1. Acetoacetyl Coenzyme A:Acetate Coa-Transferase, EC 6.2.1.16
   Acetoacetate + ATP + Coenzyme A => Acetoacetyl-CoA + AMP + Diphosphate  (cytosol)
   Genes: (SAOG_RS08655 or SAOG_RS04700 or SAOG_RS08915) and unknown gene

2. 2-Oxobutanoate formate lyase, EC 2.3.1.54
   2-Oxobutanoate + Coenzyme A => Formate + Propanoyl-CoA  (cytosol)
   Genes: SAOG_RS08695

3. Phosphate acetyltransferase, EC 2.3.1.8
   hydrogenphosphate + Propanoyl-CoA => Coenzyme A + Propanoyl phosphate  (cytosol)
   Genes: SAOG_RS04765

4. Propionate kinase, EC 2.7.2.1
   ADP + Propanoyl phosphate <=> ATP + Propionate  (cytosol)
   Genes: SAOG_RS09355

5. Acetate Coenzyme A Ligase (ADP-Forming), EC 6.2.1.13
   ATP + Coenzyme A + Propionate => ADP + hydrogenphosphate + Propanoyl-CoA  (cytosol)
   Genes: unknown gene and SAOG_RS09465

Genes: SAOG_RS08655, SAOG_RS04700, SAOG_RS08915, SAOG_RS09465, SAOG_RS08695, SAOG_RS09355, SAOG_RS04765